Galactose metabolism in an organism or community that the file does not name
Subsystem of SRR9205996.asm1 (Gibbons-Lab/2021_microbiome_course_data), a genome-scale metabolic model of an organism or community that the file does not name. It holds 4 reactions and 4 genes.
The model file names no subsystems; reactions are grouped by the subsystem or pathway that their identifiers have in BiGG, VMH, KEGG or MetaCyc, so a group may be only a fragment of its pathway.

reaction | equation | compartment | EC | gene rule | PMID
CT6PT | CTP + D-Tagatose 6-phosphate => CDP + H+ + D-Tagatose 1,6-biphosphate | cytosol | - | k141_34_55 or k141_37_32 | -
Aldose 1-epimerase (galactose) | Beta D-Galactose => D-Galactose | cytosol | 5.1.3.3 | k141_17_26 | -
Raffinose galactohydrolase | H2O + Raffinose => D-Galactose + Sucrose | cytosol | 3.2.1.22 | k141_7_65 | -
UT6PT | D-Tagatose 6-phosphate + UTP => H+ + D-Tagatose 1,6-biphosphate + UDP | cytosol | - | k141_34_55 or k141_37_32 | -

Genes: k141_34_55, k141_37_32, k141_17_26, k141_7_65